AGORA2 Streptococcus mitis SK321: Ubiquinone and other terpenoid-quinone biosynthesis
Organism: Streptococcus mitis SK321
6 reactions and 1 gene.

1. S-adenosylmethione:2-demthylmenaquinone methyltransferase (menaquinone 8) (AMMQT8r)
   2-Demethylmenaquinone 8 + S-Adenosyl-L-methionine ⇌ S-Adenosyl-L-homocysteine + H+ + Menaquinone 8  (cytosol)
   Genes: 585202.3.120.peg

2. 2-octaprenyl-6-methoxyphenol hydroxylase (anaerobic) (OMPHHX3), EC 1.14.13.-
   2-Octaprenyl-6-methoxyphenol + 2 ATP + 3 H2O + NAD+ → 2-Octaprenyl-6-methoxy-1,4-benzoquinol + 2 ADP + 3 H+ + NADH + 2 phosphate  (cytosol)

3. 2-Octaprenyl-6-methoxy-benzoquinol methylase (OMBZLM), EC 2.1.1.201
   2-Octaprenyl-6-methoxy-1,4-benzoquinol + S-Adenosyl-L-methionine → 2-Octaprenyl-3-methyl-6-methoxy- 1,4-benzoquinol + S-Adenosyl-L-homocysteine + H+  (cytosol)

4. 2-Octaprenyl-3-methyl-6-methoxy-1,4-benzoquinol hydroxylase (anaerobic) (OMMBLHX3), EC 1.14.13.-
   2-Octaprenyl-3-methyl-6-methoxy- 1,4-benzoquinol + 2 ATP + 3 H2O + NAD+ → 2-Octaprenyl-3-methyl-5-hydroxy-6-methoxy-1,4-benzoquinol + 2 ADP + 3 H+ + NADH + 2 phosphate  (cytosol)

5. 3-Dimethylubiquinonol 3-methyltransferase (DMQMT), EC 2.1.1.64
   2-Octaprenyl-3-methyl-5-hydroxy-6-methoxy-1,4-benzoquinol + S-Adenosyl-L-methionine → S-Adenosyl-L-homocysteine + H+ + Ubiquinol-8  (cytosol)

6. 2-Octaprenylphenol hydroxylase (anaerobic) (OPHHX3)
   2-Octaprenylphenol + 2 ATP + 3 H2O + NAD+ → 2-Octaprenyl-6-hydroxyphenol + 2 ADP + 3 H+ + NADH + 2 phosphate  (cytosol)